Path2Models BMID000000141454: Lipopolysaccharide biosynthesis
Organism: Kitasatospora setae (strain ATCC 33774 / DSM 43861 / JCM 3304 / KCC A-0304 / NBRC 14216 / KM-6054)
1 reaction and 1 gene.
The model assigns no subsystems; reactions are grouped by the KEGG pathway of their KEGG reaction, so a group may be only a fragment of its pathway. Arrows are two-way because the pipeline did not curate directions.

1. R05146 (MNXR37169_i), EC 2.3.1.-
   (KDO)2-(lauroyl)-lipid IVA + holo-[acyl-carrier protein] ⇌ a dodecanoyl-[acp] + (KDO)2-lipid IVA  (intracellular)
   Genes: KSE_14520
   KEGG R05146